Swainston2016 - Reconstruction of human metabolic network (Recon 2.2) (WalhoutLab/eFPA): Heparan sulfate degradation
Organism: an organism or community that the file does not name
27 reactions and 6 genes.

- H2O + heparan sulfate proteoglycan → protein-linked serine residue (glycosaminoglycan attachment site) + heparan sulfate, free chain in the lysosome. heparan sulfate proteoglycan protease, lysosome (endosome), no gene assigned. NOTES: Note that this reaction occurs in the endosome during endocytosis, but has been compartmentalized as lysosomal. NCD
- H2O + heparan sulfate, free chain ⇌ H+ + heparan sulfate, degradation product 1 + sulfate in the lysosome. N-acetylglucosamine-6-sulfatase, lysosomal (EC 3.1.6.14), encoded by HGNC:4422.
- H2O + heparan sulfate, degradation product 1 → H+ + heparan sulfate, degradation product 2 + sulfate in the lysosome. heparan-N-sulfatase, lysosomal (EC 3.10.1.1), encoded by HGNC:10818.
- acetyl-CoA(4-) [cytoplasm] + heparan sulfate, degradation product 2 [lysosome] → coenzyme A(4-) [cytoplasm] + H+ [lysosome] + heparan sulfate, degradation product 3 [lysosome]. heparan-glucosaminide N-acetyltransferase, lysosomal (EC 2.3.1.78), no gene assigned. NOTES: The proton is located in the lysosome since it comes from oxidation of the NH3+ group in glucosamine. This reaction assumes that the other proton liberated from glucosamine reduces coa in the cytosol. NCD
- H2O + heparan sulfate, degradation product 3 → aldehydo-N-acetyl-D-glucosamine + heparan sulfate, degradation product 4 in the lysosome. alpha-N-acetylglucosaminidase, lysosomal (EC 3.2.1.50), encoded by HGNC:7632.
- H2O + heparan sulfate, degradation product 4 → heparan sulfate, degradation product 5 + aldehydo-L-iduronate in the lysosome. alpha-L-iduronidase, lysosomal (EC 3.2.1.76), encoded by HGNC:5391.
- H2O + heparan sulfate, degradation product 5 ⇌ H+ + heparan sulfate, degradation product 6 + sulfate in the lysosome. N-acetylglucosamine-6-sulfatase, lysosomal (EC 3.1.6.14), encoded by HGNC:4422.
- H2O + heparan sulfate, degradation product 6 → H+ + heparan sulfate, degradation product 7 + sulfate in the lysosome. heparan-N-sulfatase, lysosomal (EC 3.10.1.1), encoded by HGNC:10818.
- acetyl-CoA(4-) [cytoplasm] + heparan sulfate, degradation product 7 [lysosome] → coenzyme A(4-) [cytoplasm] + H+ [lysosome] + heparan sulfate, degradation product 8 [lysosome]. heparan-glucosaminide N-acetyltransferase, lysosomal (EC 2.3.1.78), no gene assigned. NOTES: The proton is located in the lysosome since it comes from oxidation of the NH3+ group in glucosamine. This reaction assumes that the other proton liberated from glucosamine reduces coa in the cytosol. NCD
- H2O + heparan sulfate, degradation product 8 → aldehydo-N-acetyl-D-glucosamine + heparan sulfate, degradation product 9 in the lysosome. alpha-N-acetylglucosaminidase, lysosomal (EC 3.2.1.50), encoded by HGNC:7632.
- H2O + heparan sulfate, degradation product 9 → D-glucuronate + heparan sulfate, degradation product 10 in the lysosome. beta-glucuronidase, lysosomal (EC 3.2.1.31), encoded by HGNC:4696.
- H2O + heparan sulfate, degradation product 10 ⇌ H+ + heparan sulfate, degradation product 11 + sulfate in the lysosome. N-acetylglucosamine-3-sulfatase, lysosomal (EC 3.1.6.15), no gene assigned.
- H2O + heparan sulfate, degradation product 11 ⇌ H+ + heparan sulfate, degradation product 12 + sulfate in the lysosome. N-acetylglucosamine-6-sulfatase, lysosomal (EC 3.1.6.14), encoded by HGNC:4422.
- H2O + heparan sulfate, degradation product 12 → H+ + heparan sulfate, degradation product 13 + sulfate in the lysosome. heparan-N-sulfatase, lysosomal (EC 3.10.1.1), encoded by HGNC:10818.
- acetyl-CoA(4-) [cytoplasm] + heparan sulfate, degradation product 13 [lysosome] → coenzyme A(4-) [cytoplasm] + H+ [lysosome] + heparan sulfate, degradation product 14 [lysosome]. heparan-glucosaminide N-acetyltransferase, lysosomal (EC 2.3.1.78), no gene assigned. NOTES: The proton is located in the lysosome since it comes from oxidation of the NH3+ group in glucosamine. This reaction assumes that the other proton liberated from glucosamine reduces coa in the cytosol. NCD
- H2O + heparan sulfate, degradation product 14 → aldehydo-N-acetyl-D-glucosamine + heparan sulfate, degradation product 15 in the lysosome. alpha-N-acetylglucosaminidase, lysosomal (EC 3.2.1.50), encoded by HGNC:7632.
- H2O + heparan sulfate, degradation product 15 → H+ + heparan sulfate, degradation product 16 + sulfate in the lysosome. iduronate-2-sulfatase, lysosomal (EC 3.1.6.13), encoded by HGNC:5389.
- H2O + heparan sulfate, degradation product 16 → heparan sulfate, degradation product 17 + aldehydo-L-iduronate in the lysosome. alpha-L-iduronidase, lysosomal (EC 3.2.1.76), encoded by HGNC:5391.
- H2O + heparan sulfate, degradation product 17 ⇌ H+ + heparan sulfate, degradation product 18 + sulfate in the lysosome. N-acetylglucosamine-3-sulfatase, lysosomal (EC 3.1.6.15), no gene assigned.
- H2O + heparan sulfate, degradation product 18 → H+ + heparan sulfate, degradation product 19 + sulfate in the lysosome. heparan-N-sulfatase, lysosomal (EC 3.10.1.1), encoded by HGNC:10818.
- acetyl-CoA(4-) [cytoplasm] + heparan sulfate, degradation product 19 [lysosome] → coenzyme A(4-) [cytoplasm] + H+ [lysosome] + heparan sulfate, degradation product 20 [lysosome]. heparan-glucosaminide N-acetyltransferase, lysosomal (EC 2.3.1.78), no gene assigned. NOTES: The proton is located in the lysosome since it comes from oxidation of the NH3+ group in glucosamine. This reaction assumes that the other proton liberated from glucosamine reduces coa in the cytosol. NCD
- H2O + heparan sulfate, degradation product 20 → aldehydo-N-acetyl-D-glucosamine + IdoA2S-beta-1,4-GlcNAc(3S)-alpha-1,4-GlcA-beta-1,3-Gal-beta-1,3-Gal-beta-1,4-Xylose in the lysosome. alpha-N-acetylglucosaminidase, lysosomal (EC 3.2.1.50), encoded by HGNC:7632.
- H2O + IdoA2S-beta-1,4-GlcNAc(3S)-alpha-1,4-GlcA-beta-1,3-Gal-beta-1,3-Gal-beta-1,4-Xylose → H+ + IdoA-beta-1,4-GlcNAc(3S)-alpha-1,4-GlcA-beta-1,3-Gal-beta-1,3-Gal-beta-1,4-Xylose + sulfate in the lysosome. iduronate-2-sulfatase, lysosomal (EC 3.1.6.13), encoded by HGNC:5389.
- H2O + IdoA-beta-1,4-GlcNAc(3S)-alpha-1,4-GlcA-beta-1,3-Gal-beta-1,3-Gal-beta-1,4-Xylose → GlcNAc(3S)-alpha-1,4-GlcA-beta-1,3-Gal-beta-1,3-Gal-beta-1,4-Xylose + aldehydo-L-iduronate in the lysosome. alpha-L-iduronidase, lysosomal (EC 3.2.1.76), encoded by HGNC:5391.
- H2O + GlcNAc(3S)-alpha-1,4-GlcA-beta-1,3-Gal-beta-1,3-Gal-beta-1,4-Xylose ⇌ H+ + GlcNAc-GlcA-(Gal)2-Xyl + sulfate in the lysosome. N-acetylglucosamine-3-sulfatase, lysosomal (EC 3.1.6.15), no gene assigned.
- H2O + GlcNAc-GlcA-(Gal)2-Xyl → aldehydo-N-acetyl-D-glucosamine + GlcA-beta-1,3-Gal-beta-1,3-Gal-beta-1,4-Xylose in the lysosome. alpha-N-acetylglucosaminidase, lysosomal (EC 3.2.1.50), encoded by HGNC:7632.
- 3 H2O + GlcA-beta-1,3-Gal-beta-1,3-Gal-beta-1,4-Xylose → 2 D-galactose + D-glucuronate + aldehydo-D-xylose in the lysosome. degradation of proteoglycan linkage region, lysosomal, no gene assigned.